Pathway: Histidine metabolism - Enterobacter roggenkampii 35734
KEGG pathway ecls00340
Organism: Enterobacter roggenkampii 35734 (Prokaryotes > Bacteria > Enterobacteria > Enterobacter)
Derived from the reference map by orthology, which does not show that the pathway is active here.
Only part of this genome's gene assignments is listed here.
Class: Metabolism > Amino acid metabolism

Reactions
- 5-Phospho-alpha-D-ribose 1-diphosphate <=> 1-(5-Phospho-D-ribosyl)-ATP. 1-(5-Phospho-D-ribosyl)-ATP + Diphosphate <=> ATP + 5-Phospho-alpha-D-ribose 1-diphosphate (R01071, EC 2.4.2.17). Catalysed by ATP phosphoribosyltransferase: hisG (LI67_011445), hisG (LI67_015715).
- N-(5'-Phospho-D-1'-ribulosylformimino)-5-amino-1-(5''-phospho-D-ribosyl)-4-imidazolecarboxamide => D-erythro-1-(Imidazol-4-yl)glycerol 3-phosphate. N-(5'-Phospho-D-1'-ribulosylformimino)-5-amino-1-(5''-phospho-D-ribosyl)-4-imidazolecarboxamide + L-Glutamine <=> D-erythro-1-(Imidazol-4-yl)glycerol 3-phosphate + 1-(5'-Phosphoribosyl)-5-amino-4-imidazolecarboxamide + L-Glutamate (R04558, EC 4.3.2.10). Catalysed by imidazole glycerol-phosphate synthase subunit HisF: LI67_011415, LI67_015745; imidazole glycerol-phosphate synthase subunit HisH: hisH (LI67_011425), hisH (LI67_015735).
- L-Histidinol => L-Histidinal. L-Histidinol + NAD+ <=> L-Histidinal + NADH + H+ (R03012, EC 1.1.1.23). Catalysed by histidinol dehydrogenase: hisD (LI67_015720).
- L-Histidinal => L-Histidine. L-Histidinal + H2O + NAD+ <=> L-Histidine + NADH + H+ (R01163, EC 1.1.1.23). Catalysed by histidinol dehydrogenase: hisD.
- L-Glutamate + L-Cysteine => gamma-L-Glutamyl-L-cysteine. ATP + L-Glutamate + L-Cysteine <=> ADP + Orthophosphate + gamma-L-Glutamyl-L-cysteine (R00894, EC 6.3.2.2). Catalysed by glutamate---cysteine ligase: LI67_018680.
- Imidazole-4-acetaldehyde => Imidazole-4-acetate. Imidazole-4-acetaldehyde + NAD+ + H2O <=> Imidazole-4-acetate + NADH + H+ (R04065, EC 1.2.1.3). Catalysed by aldehyde dehydrogenase (NAD+): LI67_003815.

Modules complete in this genome
- Histidine biosynthesis, PRPP => histidine (M00026)
